Lactobacillus reuteri MM4-1A (Tjmoutinho/Lactobacillus): Arginine and proline metabolism
Organism: Limosilactobacillus reuteri MM4-1A
18 reactions and 13 genes.
The model file names no subsystems; reactions are grouped by the subsystem or pathway that their identifiers have in BiGG, VMH, KEGG or MetaCyc, so a group may be only a fragment of its pathway.

1. ATP:L-glutamate 5-phosphotransferase (rxn00179_c), EC 2.7.2.11
   ATP + L-Glutamate <-> ADP + L-Glutamyl 5-phosphate  (cytosol)
   Genes: 548485_._3_._peg_._1670

2. L-glutamate-5-semialdehyde:NADP+ 5-oxidoreductase (phosphorylating) (rxn02373_c), EC 1.2.1.41
   NADPH + H+ + L-Glutamyl 5-phosphate -> NADP + Phosphate + L-Glutamate5-semialdehyde  (cytosol)
   Genes: 548485_._3_._peg_._1671

3. L-glutamate 5-semialdehyde dehydratase (spontaneous) (rxn02374_c)
   L-Glutamate5-semialdehyde -> H2O + H+ + 1-Pyrroline-5-carboxylate  (cytosol)

4. L-Proline:NADP+ 5-oxidoreductase (rxn00931_c), EC 1.5.1.2
   NADP + L-Proline <-> NADPH + 2 H+ + 1-Pyrroline-5-carboxylate  (cytosol)
   Genes: 548485_._3_._peg_._1672 or 548485_._3_._peg_._309

5. L-Proline:NAD+ 5-oxidoreductase (rxn00929_c), EC 1.5.1.2
   NAD + L-Proline <-> NADH + 2 H+ + 1-Pyrroline-5-carboxylate  (cytosol)
   Genes: 548485_._3_._peg_._1672 or 548485_._3_._peg_._309

6. L-Ornithine:2-oxo-acid aminotransferase (rxn00467_c), EC 2.6.1.13
   L-Glutamate + L-Glutamate5-semialdehyde -> 2-Oxoglutarate + Ornithine  (cytosol)

7. L-ornithine carboxy-lyase (putrescine-forming) (rxn00470_c), EC 4.1.1.17
   Ornithine + H+ -> CO2 + Putrescine  (cytosol)
   Genes: 548485_._3_._peg_._1006

8. N2-Acetyl-L-ornithine amidohydrolase (rxn00469_c), EC 3.5.1.14, 3.5.1.16
   H2O + N-Acetylornithine <-> Acetate + Ornithine  (cytosol)
   Genes: 548485_._3_._peg_._1431

9. Carbamoyl-phosphate:L-ornithine carbamoyltransferase (rxn01019_c), EC 2.1.3.3
   Ornithine + Carbamoylphosphate -> Phosphate + H+ + Citrulline  (cytosol)
   Genes: 548485_._3_._peg_._602

10. Creatinine iminohydrolase (rxn02090_c), EC 3.5.4.1, 3.5.4.21
   H2O + H+ + Creatinine <-> NH3 + N-Methylhydantoin  (cytosol)
   Genes: 548485_._3_._peg_._1222

11. 1-Pyrroline-4-hydroxy-2-carboxylate aminohydrolase (decyclizing) (rxn01635_c), EC 3.5.4.22
   NH3 + 2,5-Dioxopentanoate -> H2O + H+ + 1-Pyrroline-4-hydroxy-2-carboxylate  (cytosol)
   Genes: 548485_._3_._peg_._1220

12. gamma-glutamyl-gamma aminobutyric acid dehydrogenase (rxn05127_c), EC 1.2.1.-
   H2O + NADP + gamma-glutamyl-gamma-butyraldehyde -> NADPH + 2 H+ + gamma-Glutamyl-GABA  (cytosol)
   Genes: 548485_._3_._peg_._1012

13. L-Arginine iminohydrolase (rxn00395_c), EC 3.5.3.6
   H2O + L-Arginine -> NH3 + Citrulline  (cytosol)
   Genes: 548485_._3_._peg_._620 or 548485_._3_._peg_._620

14. 4-Guanidinobutanamide amidohydrolase (rxn02275_c), EC 3.5.1.4
   H2O + 4-Guanidinobutanamide -> NH3 + 4-Guanidinobutanoate  (cytosol)
   Genes: 548485_._3_._peg_._1669

15. 4-Guanidinobutanoate amidinohydrolase (rxn01462_c), EC 3.5.3.7
   H2O + 4-Guanidinobutanoate <-> Urea + GABA  (cytosol)
   Genes: 548485_._3_._peg_._1831

16. 4-aminobutanal:NAD+ 1-oxidoreductase (rxn01851_c), EC 1.2.1.-, 1.2.1.19, 1.2.1.3
   H2O + NAD + 4-Aminobutanal -> NADH + 2 H+ + GABA  (cytosol)
   Genes: 548485_._3_._peg_._1012

17. rxn05126 (rxn05126_c), EC 1.2.1.-
   H2O + NAD + gamma-glutamyl-gamma-butyraldehyde -> NADH + 2 H+ + gamma-Glutamyl-GABA  (cytosol)
   Genes: 548485_._3_._peg_._1012

18. N2-succinyl-L-arginine iminohydrolase (decarboxylating) (rxn02927_c), EC 2.6.1.69, 3.5.3.23
   2 H2O + 2 H+ + N2-Succinyl-L-arginine -> CO2 + 2 NH3 + N2-Succinyl-L-ornithine  (cytosol)
   Genes: 548485_._3_._peg_._620

Genes: 548485_._3_._peg_._1670, 548485_._3_._peg_._1222, 548485_._3_._peg_._1006, 548485_._3_._peg_._1220, 548485_._3_._peg_._1012, 548485_._3_._peg_._620, 548485_._3_._peg_._1669, 548485_._3_._peg_._1831, 548485_._3_._peg_._1672, 548485_._3_._peg_._309, 548485_._3_._peg_._1431, 548485_._3_._peg_._1671, 548485_._3_._peg_._602